One subsystem of Path2Models BMID000000141444, a genome-scale metabolic model of Bacteroides fragilis (strain ATCC 25285 / NCTC 9343): 11 reactions and 9 genes.
The model assigns no subsystems; reactions are grouped by the KEGG pathway of their KEGG reaction, so a group may be only a fragment of its pathway. Arrows are two-way because the pipeline did not curate directions.

1. 4-(2-carboxyphenyl)-4-oxobutanoyl-CoA dehydratase (cyclizing), EC 4.1.3.36
   H2O + 1,4-dihydroxy-2-naphthoyl-CoA(4-) <=> H(+) + 4-(2'-carboxyphenyl)-4-oxobutyryl-CoA  (intracellular)
   Genes: BF1303

2. O-Succinylbenzoate:CoA ligase (AMP-forming), EC 6.2.1.26
   diphosphate(3-) + AMP + 4-(2'-carboxyphenyl)-4-oxobutyryl-CoA <=> CoA + 2-succinatobenzoate + ATP  (intracellular)
   Genes: BF1305

3. chorismate hydroxymutase, EC 5.4.4.2, 5.4.99.6
   chorismate(2-) <=> isochorismate(2-)  (intracellular)
   Genes: BF1300

4. 2-succinyl-5-enolpyruvyl-6-hydroxy-3-cyclohexene-1-carboxylate synthase, EC 2.2.1.9
   H(+) + 2-oxoglutarate + isochorismate(2-) <=> CO(2) + 2-succinyl-5-enolpyruvyl-6-hydroxy-3-cyclohexene-1-carboxylate  (intracellular)
   Genes: BF1301

5. all-trans-polyprenyl diphosphate:1,4-dihydroxy-2-naphthoate polyprenyltransferase, EC 2.5.1.74
   1,4-dihydroxy-2-naphthoate + all-trans-Octaprenyl diphosphate <=> diphosphate(3-) + CO(2) + 2-Demethylmenaquinone  (intracellular)
   Genes: BF3503

6. S-adenosyl-L-methione:demethylmenaquinone methyltransferase, EC 2.1.1.163
   H(+) + S-adenosyl-L-homocysteine + Menaquinone <=> S-adenosyl-L-methionine + 2-Demethylmenaquinone  (intracellular)
   Genes: BF0839

7. R06859, EC 2.1.1.163
   H(+) + Phylloquinone + S-adenosyl-L-homocysteine <=> S-adenosyl-L-methionine + demethylphylloquinone  (intracellular)
   Genes: BF0839

8. R06858, EC 2.5.1.-
   1,4-dihydroxy-2-naphthoate + Phytyl diphosphate <=> diphosphate(3-) + CO(2) + demethylphylloquinone  (intracellular)
   Genes: BF3503

9. R08774, EC 2.1.1.201
   S-adenosyl-L-homocysteine + 2-Polyprenyl-3-methyl-6-methoxy-1,4-benzoquinone <=> S-adenosyl-L-methionine + 2-Polyprenyl-6-methoxy-1,4-benzoquinone  (intracellular)
   Genes: BF0839

10. methyltransferase, EC 2.1.1.163, 2.1.1.201
   H(+) + S-adenosyl-L-homocysteine + 2-Octaprenyl-3-methyl-6-methoxy-1,4-benzoquinone <=> S-adenosyl-L-methionine + 6-methoxy-2-octaprenyl-1,4-benzoquinone  (intracellular)
   Genes: BF0839

11. L-tyrosine:2-oxoglutarate aminotransferase, EC 2.6.1.1, 2.6.1.5, 2.6.1.57, 2.6.1.9
   2-oxoglutarate + L-tyrosine zwitterion <=> 3-(4-hydroxyphenyl)pyruvate + L-glutamate  (intracellular)
   Genes: BF0545 or BF1601 or BF3028

Genes: BF1303, BF1305, BF1301, BF1300, BF0839, BF3503, BF0545, BF1601, BF3028

Subsystem: Ubiquinone and other terpenoid-quinone biosynthesis